A KEGG organism pathway
Organism: Francisella tularensis subsp. novicida U112 (Prokaryotes > Bacteria > other Gammaproteobacteria > Francisella)
Derived from the reference map by orthology, which does not show that the pathway is active here.

Reaction sequence 1:
1. D-Fructose 6-phosphate => D-Glucosamine 6-phosphate. L-Glutamine + D-Fructose 6-phosphate <=> L-Glutamate + D-Glucosamine 6-phosphate (R00768, EC 2.6.1.16). Catalysed by glutamine---fructose-6-phosphate transaminase (isomerizing): glmS (FTN_0485), FTN_1080.
2. D-Glucosamine 6-phosphate => alpha-D-Glucosamine 1-phosphate. alpha-D-Glucosamine 1-phosphate <=> D-Glucosamine 6-phosphate (R02060, EC 5.4.2.10). Catalysed by phosphoglucosamine mutase: mrsA (FTN_1632).
3. alpha-D-Glucosamine 1-phosphate => N-Acetyl-alpha-D-glucosamine 1-phosphate. Acetyl-CoA + alpha-D-Glucosamine 1-phosphate <=> CoA + N-Acetyl-alpha-D-glucosamine 1-phosphate (R05332, EC 2.3.1.157). Catalysed by bifunctional UDP-N-acetylglucosamine pyrophosphorylase / glucosamine-1-phosphate N-acetyltransferase: glmU (FTN_0484).
4. N-Acetyl-alpha-D-glucosamine 1-phosphate => UDP-N-acetyl-alpha-D-glucosamine. UTP + N-Acetyl-alpha-D-glucosamine 1-phosphate <=> Diphosphate + UDP-N-acetyl-alpha-D-glucosamine (R00416, EC 2.7.7.23). Catalysed by bifunctional UDP-N-acetylglucosamine pyrophosphorylase / glucosamine-1-phosphate N-acetyltransferase: glmU.
5. UDP-N-acetyl-alpha-D-glucosamine => UDP-N-acetyl-3-(1-carboxyvinyl)-D-glucosamine. Phosphoenolpyruvate + UDP-N-acetyl-alpha-D-glucosamine <=> UDP-N-acetyl-3-(1-carboxyvinyl)-D-glucosamine + Orthophosphate (R00660, EC 2.5.1.7). Catalysed by UDP-N-acetylglucosamine 1-carboxyvinyltransferase: murA (FTN_0447).
6. UDP-N-acetyl-3-(1-carboxyvinyl)-D-glucosamine => UDP-N-acetylmuramate. UDP-N-acetylmuramate + NAD+ <=> UDP-N-acetyl-3-(1-carboxyvinyl)-D-glucosamine + NADH + H+ (R03191, EC 1.3.1.98). Catalysed by UDP-N-acetylmuramate dehydrogenase: murB (FTN_0448). Alternatively: UDP-N-acetylmuramate + NADP+ <=> UDP-N-acetyl-3-(1-carboxyvinyl)-D-glucosamine + NADPH + H+ (R03192, EC 1.3.1.98). Catalysed by UDP-N-acetylmuramate dehydrogenase: murB.

Reaction sequence 2:
1. D-Ribulose 5-phosphate => D-Arabinose 5-phosphate. D-Arabinose 5-phosphate <=> D-Ribulose 5-phosphate (R01530, EC 5.3.1.13). Catalysed by arabinose-5-phosphate isomerase: kpsF (FTN_1222).
2. D-Arabinose 5-phosphate => 3-Deoxy-D-manno-octulosonate 8-phosphate. 3-Deoxy-D-manno-octulosonate 8-phosphate + Orthophosphate <=> Phosphoenolpyruvate + D-Arabinose 5-phosphate + H2O (R03254, EC 2.5.1.55). Catalysed by 2-dehydro-3-deoxyphosphooctonate aldolase (KDO 8-P synthase): kdsA (FTN_0611).
3. 3-Deoxy-D-manno-octulosonate 8-phosphate => 3-Deoxy-D-manno-octulosonate. 3-Deoxy-D-manno-octulosonate 8-phosphate + H2O <=> 3-Deoxy-D-manno-octulosonate + Orthophosphate (R03350, EC 3.1.3.45). Catalysed by 3-deoxy-D-manno-octulosonate 8-phosphate phosphatase (KDO 8-P phosphatase): yrbI (FTN_0905).
4. 3-Deoxy-D-manno-octulosonate => CMP-3-deoxy-D-manno-octulosonate. CTP + 3-Deoxy-D-manno-octulosonate <=> Diphosphate + CMP-3-deoxy-D-manno-octulosonate (R03351, EC 2.7.7.38). Catalysed by 3-deoxy-manno-octulosonate cytidylyltransferase (CMP-KDO synthetase): kdsB (FTN_0683).

Reaction sequence 3:
1. UDP-N-acetyl-alpha-D-glucosamine => UDP-N-acetyl-2-amino-2-deoxy-D-glucuronate. UDP-N-acetyl-alpha-D-glucosamine + 2 NAD+ + H2O <=> UDP-N-acetyl-2-amino-2-deoxy-D-glucuronate + 2 NADH + 2 H+ (R00421, EC 1.1.1.136). Catalysed by UDP-N-acetyl-D-glucosamine/UDP-N-acetyl-D-galactosamine dehydrogenase: wbtE (FTN_1426).
2. UDP-N-acetyl-2-amino-2-deoxy-D-glucuronate <=> UDP-N-acetyl-D-galactosaminuronic acid (R08706, EC 5.1.3.45). Catalysed by UDP-N-acetylglucosamine/UDP-N-acetyl-alpha-D-glucosaminouronate 4-epimerase: wbtF (FTN_1425).
3. From the substrate of step 1: UDP-N-acetyl-alpha-D-glucosamine <=> UDP-N-acetyl-D-galactosamine (R00418, EC 5.1.3.7). Catalysed by UDP-N-acetylglucosamine/UDP-N-acetyl-alpha-D-glucosaminouronate 4-epimerase: wbtF.
4. UDP-N-acetyl-D-galactosamine => UDP-N-acetyl-D-galactosaminuronic acid. UDP-N-acetyl-D-galactosamine + 2 NAD+ + H2O <=> UDP-N-acetyl-D-galactosaminuronic acid + 2 NADH + 2 H+ (R06894, EC 1.1.1.-). Catalysed by UDP-N-acetyl-D-glucosamine/UDP-N-acetyl-D-galactosamine dehydrogenase: wbtE.

Reaction sequence 4:
1. alpha-D-Glucose => alpha-D-Glucose 6-phosphate. ATP + alpha-D-Glucose <=> ADP + alpha-D-Glucose 6-phosphate (R01786, EC 2.7.1.2). Catalysed by glucokinase: glk (FTN_0462); glucokinase: FTN_0617, FTN_0618, FTN_0810.
2. alpha-D-Glucose 6-phosphate => D-Glucose 1-phosphate. D-Glucose 1-phosphate <=> alpha-D-Glucose 6-phosphate (R00959, EC 5.4.2.2). Catalysed by phosphoglucomutase: pgm (FTN_0514).
3. D-Glucose 1-phosphate => UDP-glucose. UTP + D-Glucose 1-phosphate <=> Diphosphate + UDP-glucose (R00289, EC 2.7.7.9). Catalysed by UTP--glucose-1-phosphate uridylyltransferase: galU (FTN_0729).

Reaction sequence 5:
1. D-Fructose 6-phosphate <=> D-Mannose 6-phosphate. D-Mannose 6-phosphate <=> D-Fructose 6-phosphate (R00772, EC 5.3.1.8). Catalysed by mannose-6-phosphate isomerase: FTN_0408.
2. D-Mannose 6-phosphate <=> D-Mannose 1-phosphate (R01818, EC 5.4.2.8). Catalysed by phosphomannomutase: manB (FTN_1417).
3. D-Mannose 1-phosphate => GDP-mannose. GTP + D-Mannose 1-phosphate <=> Diphosphate + GDP-mannose (R00885, EC 2.7.7.13). Catalysed by mannose-1-phosphate guanylyltransferase: manC (FTN_1418).

Reaction sequence 6:
1. alpha-D-Galactose => alpha-D-Galactose 1-phosphate. ATP + alpha-D-Galactose <=> ADP + alpha-D-Galactose 1-phosphate (R01092, EC 2.7.1.6). Catalysed by galactokinase: galK (FTN_0685).
2. alpha-D-Galactose 1-phosphate => UDP-alpha-D-galactose. UDP-glucose + alpha-D-Galactose 1-phosphate <=> D-Glucose 1-phosphate + UDP-alpha-D-galactose (R00955, EC 2.7.7.12). Catalysed by UDPglucose--hexose-1-phosphate uridylyltransferase: galT (FTN_0686).

Further reactions:
UDP-N-acetyl-alpha-D-glucosamine => UDP-2-acetamido-4-dehydro-2,6-dideoxyglucose. UDP-N-acetyl-alpha-D-glucosamine <=> UDP-2-acetamido-4-dehydro-2,6-dideoxyglucose + H2O (R10266, EC 4.2.1.135). Catalysed by UDP-N-acetylglucosamine 4,6-dehydratase: wbtA (FTN_1431).
Sedoheptulose 7-phosphate <=> D-glycero-beta-D-manno-Heptose 7-phosphate (R05645, EC 5.3.1.28). Catalysed by D-sedoheptulose 7-phosphate isomerase: FTN_0104.
Sedoheptulose 7-phosphate <=> D-glycero-alpha-D-manno-Heptose 7-phosphate (R09769, EC 5.3.1.28). Catalysed by D-sedoheptulose 7-phosphate isomerase: FTN_0104.
1,6-Anhydro-N-acetyl-beta-muramate => N-Acetylmuramic acid 6-phosphate. ATP + 1,6-Anhydro-N-acetyl-beta-muramate + H2O <=> ADP + N-Acetylmuramic acid 6-phosphate (R12755, EC 2.7.1.170). Catalysed by anhydro-N-acetylmuramic acid kinase: FTN_1326.
UDP-glucose <=> UDP-alpha-D-galactose (R00291, EC 5.1.3.2). Catalysed by UDP-glucose 4-epimerase: galE (FTN_1219).
D-Glucose 1-phosphate => ADP-glucose. ATP + D-Glucose 1-phosphate <=> Diphosphate + ADP-glucose (R00948, EC 2.7.7.27). Catalysed by glucose-1-phosphate adenylyltransferase: glgC (FTN_0515).
alpha-D-Glucose 6-phosphate <=> D-Fructose 6-phosphate (R13199, EC 5.3.1.9). Catalysed by glucose-6-phosphate isomerase: pgi (FTN_0663).
D-Fructose => D-Fructose 6-phosphate. ATP + D-Fructose <=> ADP + D-Fructose 6-phosphate (R00760, EC 2.7.1.4). Catalysed by fructokinase: cscK (FTN_0646).

The pathway described above: Biosynthesis of nucleotide sugars - Francisella tularensis subsp. novicida U112
KEGG pathway ftn01250
Class: Pathway map

Modules complete in this genome:
CMP-KDO biosynthesis, ribulose-5P => CMP-KDO (M00063)
UDP-Glc biosynthesis, Glc => UDP-Glc (M00549)
UDP-Gal biosynthesis, Gal => UDP-Gal (M00554)
UDP-GlcNAc biosynthesis, prokaryotes, Fru-6P => UDP-GlcNAc (M00909)
UDP-MurNAc biosynthesis, Fru-6P => UDP-MurNAc (M00995)
UDP-GalNAcA biosynthesis, UDP-GlcNAc => UDP-GalNAcA (M01036)
GDP-Man biosynthesis, Fru-6P => GDP-Man (M01000)
